A KEGG organism pathway
Organism: Mycobacterium tuberculosis 7199-99 (Prokaryotes > Bacteria > Actinomycetota > Mycobacterium)
The steps and any description are KEGG's general ones. This genome's genes are matched to them by orthology.
Only part of this genome's gene assignments is listed here. (part 5 of 8)

[Reaction sequence 70]
3) Phenylpyruvate <=> L-Phenylalanine. L-Phenylalanine + 2-Oxoglutarate <=> Phenylpyruvate + L-Glutamate (R00694, EC 2.6.1.9). Catalysed by histidinol-phosphate aminotransferase: MT7199_1620, MT7199_2262, hisC2.

[Reaction sequence 71]
1) Chorismate <=> Prephenate. Reaction R01715 (MT7199_0967, MT7199_1911), as in step 1 of reaction sequence 70.
2) Prephenate <=> 3-(4-Hydroxyphenyl)pyruvate. Prephenate + NAD+ <=> 3-(4-Hydroxyphenyl)pyruvate + CO2 + NADH + H+ (R01728, EC 1.3.1.12). Catalysed by prephenate dehydrogenase: MT7199_3821.
3) 3-(4-Hydroxyphenyl)pyruvate <=> L-Tyrosine. L-Tyrosine + 2-Oxoglutarate <=> 3-(4-Hydroxyphenyl)pyruvate + L-Glutamate (R00734, EC 2.6.1.9). Catalysed by histidinol-phosphate aminotransferase: MT7199_1620, MT7199_2262, hisC2.

[Reaction sequence 72 (genes listed for only part of it)]
1) L-Methionine <=> S-Adenosyl-L-methionine. Orthophosphate + Diphosphate + S-Adenosyl-L-methionine <=> ATP + L-Methionine + H2O (R00177, EC 2.5.1.6). Catalysed by S-adenosylmethionine synthetase: MT7199_1422.
2) S-Adenosyl-L-methionine <=> S-Adenosyl-L-homocysteine. Reaction R04858.
3) S-Adenosyl-L-homocysteine <=> L-Homocysteine. S-Adenosyl-L-homocysteine + H2O <=> Adenosine + L-Homocysteine (R00192, EC 3.13.2.1). Catalysed by adenosylhomocysteinase: MT7199_3290.
4) L-Serine + L-Homocysteine <=> L-Cystathionine. L-Serine + L-Homocysteine <=> L-Cystathionine + H2O (R01290, EC 4.2.1.22). Catalysed by cystathionine beta-synthase: MT7199_1102.

[Reaction sequence 73 (genes listed for only part of it)]
1) Tetrahydrofolate <=> 5,10-Methylenetetrahydrofolate. 5,10-Methylenetetrahydrofolate + Glycine + H2O <=> Tetrahydrofolate + L-Serine (R00945, EC 2.1.2.1). Catalysed by glycine hydroxymethyltransferase: MT7199_0071, MT7199_1120.
2) 5,10-Methylenetetrahydrofolate <=> 5,10-Methenyltetrahydrofolate. 5,10-Methylenetetrahydrofolate + NADP+ <=> 5,10-Methenyltetrahydrofolate + NADPH (R01220, EC 1.5.1.5). Catalysed by methylenetetrahydrofolate dehydrogenase (NADP+) / methenyltetrahydrofolate cyclohydrolase: folD (MT7199_3404).
3) 5,10-Methenyltetrahydrofolate <=> 10-Formyltetrahydrofolate. 5,10-Methenyltetrahydrofolate + H2O <=> 10-Formyltetrahydrofolate + H+ (R01655, EC 3.5.4.9). Catalysed by methylenetetrahydrofolate dehydrogenase (NADP+) / methenyltetrahydrofolate cyclohydrolase: folD.
4) 10-Formyltetrahydrofolate <=> Tetrahydrofolate. Reaction R00943.

[Reaction sequence 74 (genes listed for only part of it)]
1) Pyruvate <=> (R)-2-Methylmalate. Reaction R07399.
2) (R)-2-Methylmalate <=> 2-Methylmaleate. (R)-2-Methylmalate <=> 2-Methylmaleate + H2O (R03896, EC 4.2.1.35). Catalysed by 3-isopropylmalate/(R)-2-methylmalate dehydratase large subunit: MT7199_3024; 3-isopropylmalate/(R)-2-methylmalate dehydratase small subunit: MT7199_3023.
3) 2-Methylmaleate <=> D-erythro-3-Methylmalate. 2-Methylmaleate + H2O <=> D-erythro-3-Methylmalate (R03898, EC 4.2.1.35). Catalysed by 3-isopropylmalate/(R)-2-methylmalate dehydratase large subunit: MT7199_3024; 3-isopropylmalate/(R)-2-methylmalate dehydratase small subunit: MT7199_3023.
4) D-erythro-3-Methylmalate <=> 2-Oxobutanoate. 2-Oxobutanoate + CO2 + NADH + H+ <=> D-erythro-3-Methylmalate + NAD+ (R00994, EC 1.1.1.85). Catalysed by 3-isopropylmalate dehydrogenase: leuB.

[Reaction sequence 75 (genes listed for only part of it)]
1) 5-(2-Hydroxyethyl)-4-methylthiazole <=> 4-Methyl-5-(2-phosphooxyethyl)thiazole. Reaction R04448.
2) New starting compound: 4-Amino-5-hydroxymethyl-2-methylpyrimidine <=> 4-Amino-2-methyl-5-(phosphooxymethyl)pyrimidine. ATP + 4-Amino-5-hydroxymethyl-2-methylpyrimidine <=> ADP + 4-Amino-2-methyl-5-(phosphooxymethyl)pyrimidine (R03471, EC 2.7.1.49). Catalysed by hydroxymethylpyrimidine/phosphomethylpyrimidine kinase: thiD.
3) 4-Amino-2-methyl-5-(phosphooxymethyl)pyrimidine <=> 4-Amino-5-hydroxymethyl-2-methylpyrimidine diphosphate. Reaction R04509 (thiD), as in step 7 of reaction sequence 67.
4) 4-Amino-5-hydroxymethyl-2-methylpyrimidine diphosphate + 4-Methyl-5-(2-phosphooxyethyl)thiazole <=> Thiamin monophosphate. 4-Amino-5-hydroxymethyl-2-methylpyrimidine diphosphate + 4-Methyl-5-(2-phosphooxyethyl)thiazole <=> Diphosphate + Thiamin monophosphate (R03223, EC 2.5.1.3). Catalysed by thiamine-phosphate pyrophosphorylase: MT7199_0421.

[Reaction sequence 76 (genes listed for only part of it)]
1) Sedoheptulose 7-phosphate <=> D-glycero-alpha-D-manno-Heptose 7-phosphate (R09769, EC 5.3.1.28). Catalysed by D-sedoheptulose 7-phosphate isomerase: gmhA (MT7199_0115).
2) D-glycero-alpha-D-manno-Heptose 7-phosphate <=> D-glycero-alpha-D-manno-Heptose 1,7-bisphosphate. D-glycero-alpha-D-manno-Heptose 7-phosphate + ATP <=> D-glycero-alpha-D-manno-Heptose 1,7-bisphosphate + ADP (R09770, EC 2.7.1.168). Catalysed by D-glycero-alpha-D-manno-heptose-7-phosphate kinase: MT7199_0117.
3) D-glycero-alpha-D-manno-Heptose 1,7-bisphosphate <=> D-glycero-alpha-D-manno-Heptose 1-phosphate. D-glycero-alpha-D-manno-Heptose 1,7-bisphosphate + H2O <=> D-glycero-alpha-D-manno-Heptose 1-phosphate + Orthophosphate (R09771, EC 3.1.3.83). Catalysed by D-glycero-D-manno-heptose 1,7-bisphosphate phosphatase: gmhB (MT7199_0116).
4) D-glycero-alpha-D-manno-Heptose 1-phosphate <=> GDP-D-glycero-alpha-D-manno-heptose. Reaction R09772.

[Reaction sequence 77 (genes listed for only part of it)]
1) Putrescine <=> N-Acetylputrescine. Reaction R01156.
2) N-Acetylputrescine <=> N4-Acetylaminobutanal. N-Acetylputrescine + H2O + Oxygen <=> N4-Acetylaminobutanal + Ammonia + Hydrogen peroxide (R04025, EC 1.4.3.4). Catalysed by monoamine oxidase: MT7199_3209.
3) N4-Acetylaminobutanal <=> 4-Acetamidobutanoate. N4-Acetylaminobutanal + NAD+ + H2O <=> 4-Acetamidobutanoate + NADH + H+ (R05050, EC 1.2.1.3). Catalysed by aldehyde dehydrogenase (NAD+): MT7199_0149, MT7199_0227, MT7199_0789.
4) 4-Acetamidobutanoate <=> 4-Aminobutanoate. Reaction R01987.

[Reaction sequence 78]
1) Starch <=> D-Glucose 1-phosphate. Starch + Orthophosphate <=> Amylose + D-Glucose 1-phosphate (R02111, EC 2.4.1.1). Catalysed by glycogen phosphorylase: MT7199_1360; 4-alpha-glucanotransferase: MT7199_1808.
2) D-Glucose 1-phosphate <=> D-Glucose 6-phosphate (R08639, EC 5.4.2.2). Catalysed by phosphoglucomutase: MT7199_3102.

[Further reactions]
* Acetoacetyl-[acp] <=> (3R)-3-Hydroxybutanoyl-[acyl-carrier protein]. (3R)-3-Hydroxybutanoyl-[acyl-carrier protein] + NADP+ <=> Acetoacetyl-[acp] + NADPH + H+ (R04533, EC 1.1.1.100). Catalysed by 3-oxoacyl-[acyl-carrier protein] reductase: MT7199_0247, MT7199_1382, MT7199_3621.
* 3-Oxohexanoyl-[acp] <=> (3R)-3-Hydroxyhexanoyl-[acyl-carrier protein]. (3R)-3-Hydroxyhexanoyl-[acyl-carrier protein] + NADP+ <=> 3-Oxohexanoyl-[acp] + NADPH + H+ (R04953, EC 1.1.1.100). Catalysed by 3-oxoacyl-[acyl-carrier protein] reductase: MT7199_0247, MT7199_1382, MT7199_3621.
* 3-Oxooctanoyl-[acp] <=> (3R)-3-Hydroxyoctanoyl-[acyl-carrier protein]. (3R)-3-Hydroxyoctanoyl-[acyl-carrier protein] + NADP+ <=> 3-Oxooctanoyl-[acp] + NADPH + H+ (R04536, EC 1.1.1.100). Catalysed by 3-oxoacyl-[acyl-carrier protein] reductase: MT7199_0247, MT7199_1382, MT7199_3621.
* 3-Oxodecanoyl-[acp] <=> (3R)-3-Hydroxydecanoyl-[acyl-carrier protein]. (3R)-3-Hydroxydecanoyl-[acyl-carrier protein] + NADP+ <=> 3-Oxodecanoyl-[acp] + NADPH (R04534, EC 1.1.1.100). Catalysed by 3-oxoacyl-[acyl-carrier protein] reductase: MT7199_0247, MT7199_1382, MT7199_3621.
* 3-Oxododecanoyl-[acp] <=> (3R)-3-Hydroxydodecanoyl-[acyl-carrier protein]. (3R)-3-Hydroxydodecanoyl-[acyl-carrier protein] + NADP+ <=> 3-Oxododecanoyl-[acp] + NADPH + H+ (R04964, EC 1.1.1.100). Catalysed by 3-oxoacyl-[acyl-carrier protein] reductase: MT7199_0247, MT7199_1382, MT7199_3621.
* 3-Oxotetradecanoyl-[acp] <=> (3R)-3-Hydroxytetradecanoyl-[acyl-carrier protein]. (3R)-3-Hydroxytetradecanoyl-[acyl-carrier protein] + NADP+ <=> 3-Oxotetradecanoyl-[acp] + NADPH + H+ (R04566, EC 1.1.1.100). Catalysed by 3-oxoacyl-[acyl-carrier protein] reductase: MT7199_0247, MT7199_1382, MT7199_3621.
* 3-Oxohexadecanoyl-[acp] <=> (3R)-3-Hydroxypalmitoyl-[acyl-carrier protein]. (3R)-3-Hydroxypalmitoyl-[acyl-carrier protein] + NADP+ <=> 3-Oxohexadecanoyl-[acp] + NADPH + H+ (R04543, EC 1.1.1.100). Catalysed by 3-oxoacyl-[acyl-carrier protein] reductase: MT7199_0247, MT7199_1382, MT7199_3621.
* (25R)-3alpha,7alpha,12alpha-Trihydroxy-5beta-cholestan-26-oyl-CoA <=> (25S)-3alpha,7alpha,12alpha-Trihydroxy-5beta-cholestan-26-oyl-CoA (R08734, EC 5.1.99.4). Catalysed by alpha-methylacyl-CoA racemase: MT7199_0874, mcr (MT7199_1172).
* (25R)-3alpha,7alpha-Dihydroxy-5beta-cholestanoyl-CoA <=> (25S)-3alpha,7alpha-Dihydroxy-5beta-cholestanoyl-CoA (R08739, EC 5.1.99.4). Catalysed by alpha-methylacyl-CoA racemase: MT7199_0874, mcr.
* Obtusifoliol <=> 4alpha-Methyl-5alpha-ergosta-8,14,24(28)-trien-3beta-ol. Obtusifoliol + 3 [Reduced NADPH---hemoprotein reductase] + 3 Oxygen <=> 4alpha-Methyl-5alpha-ergosta-8,14,24(28)-trien-3beta-ol + Formate + 3 [Oxidized NADPH---hemoprotein reductase] + 4 H2O (R05731, EC 1.14.14.154). Catalysed by sterol 14alpha-demethylase: MT7199_0785.
* 3-Hydroxypropionyl-CoA <=> Propenoyl-CoA. 3-Hydroxypropionyl-CoA <=> Propenoyl-CoA + H2O (R03045, EC 4.2.1.17). Catalysed by enoyl-CoA hydratase: MT7199_1095, echA12, MT7199_2517, MT7199_3073; 3-hydroxyacyl-CoA dehydrogenase / enoyl-CoA hydratase / 3-hydroxybutyryl-CoA epimerase: fadB.
* Lanosterol <=> 4,4-Dimethyl-5alpha-cholesta-8,14,24-trien-3beta-ol. Lanosterol + 3 [Reduced NADPH---hemoprotein reductase] + 3 Oxygen <=> 4,4-Dimethyl-5alpha-cholesta-8,14,24-trien-3beta-ol + Formate + 3 [Oxidized NADPH---hemoprotein reductase] + 4 H2O (R05640, EC 1.14.14.154). Catalysed by sterol 14alpha-demethylase: MT7199_0785.
* 2-Hydroxy-2,4-pentadienoate <=> 4-Hydroxy-2-oxopentanoate. 2-Hydroxy-2,4-pentadienoate + H2O <=> 4-Hydroxy-2-oxopentanoate (R02601, EC 4.2.1.80). Catalysed by 2-keto-4-pentenoate hydratase: hasE (MT7199_3598).
* 4-Hydroxy-2-oxopentanoate <=> Pyruvate + Acetaldehyde. Acetaldehyde + Pyruvate <=> 4-Hydroxy-2-oxopentanoate (R00750, EC 4.1.3.39). Catalysed by 4-hydroxy 2-oxovalerate aldolase: MT7199_3532, hsaF (MT7199_3596).
* Acetaldehyde <=> Acetyl-CoA. Acetaldehyde + CoA + NAD+ <=> Acetyl-CoA + NADH + H+ (R00228, EC 1.2.1.10). Catalysed by acetaldehyde dehydrogenase: hsaG (MT7199_3597).
* 3-Oxo-OPC8-CoA <=> OPC6-CoA. OPC6-CoA + Acetyl-CoA <=> CoA + 3-Oxo-OPC8-CoA (R07891, EC 2.3.1.16). Catalysed by acetyl-CoA acyltransferase: ltp1.
* 3-Oxo-OPC6-CoA <=> OPC4-CoA. OPC4-CoA + Acetyl-CoA <=> CoA + 3-Oxo-OPC6-CoA (R07895, EC 2.3.1.16). Catalysed by acetyl-CoA acyltransferase: ltp1.
* 3-Oxo-OPC4-CoA <=> (+)-7-Isojasmonic acid CoA. (+)-7-Isojasmonic acid CoA + Acetyl-CoA <=> CoA + 3-Oxo-OPC4-CoA (R07899, EC 2.3.1.16). Catalysed by acetyl-CoA acyltransferase: ltp1.
* (2S)-Ethylmalonyl-CoA <=> (2R)-Ethylmalonyl-CoA (R09979, EC 5.1.99.1). Catalysed by methylmalonyl-CoA/ethylmalonyl-CoA epimerase: MT7199_1354.
* 2-Oxoglutarate <=> L-Glutamate. L-Glutamate + NADP+ + H2O <=> 2-Oxoglutarate + Ammonia + NADPH + H+ (R00248, EC 1.4.1.13). Catalysed by glutamate synthase (NADPH) large chain: MT7199_3928; glutamate synthase (NADPH) small chain: MT7199_3927.
* D-Erythrose 4-phosphate + Glycerone phosphate <=> Sedoheptulose 1,7-bisphosphate. Sedoheptulose 1,7-bisphosphate <=> Glycerone phosphate + D-Erythrose 4-phosphate (R01829, EC 4.1.2.13). Catalysed by fructose-bisphosphate aldolase, class II: MT7199_0369.
* S-Adenosylmethioninamine <=> 5'-Methylthioadenosine. S-Adenosylmethioninamine + Putrescine <=> 5'-Methylthioadenosine + Spermidine (R01920, EC 2.5.1.16). Catalysed by spermidine synthase: speEa (MT7199_2632).
* 5'-Methylthioadenosine <=> 5-Methylthio-D-ribose. 5'-Methylthioadenosine + H2O <=> Adenine + 5-Methylthio-D-ribose (R01401, EC 3.2.2.9). Catalysed by adenosylhomocysteine nucleosidase: mtn (MT7199_0093).
* 5'-Methylthioadenosine <=> S-Methyl-5-thio-D-ribose 1-phosphate. 5'-Methylthioadenosine + Orthophosphate <=> Adenine + S-Methyl-5-thio-D-ribose 1-phosphate (R01402, EC 2.4.2.28). Catalysed by 5'-methylthioadenosine phosphorylase: pnp (MT7199_0549); purine-nucleoside/S-methyl-5'-thioadenosine phosphorylase / adenosine deaminase: MT7199_2180.
* Cobalt-sirohydrochlorin <=> Cobalt-factor III. Cobalt-sirohydrochlorin + S-Adenosyl-L-methionine <=> Cobalt-factor III + S-Adenosyl-L-homocysteine (R05808, EC 2.1.1.151). Catalysed by precorrin-2 C20-methyltransferase / precorrin-3B C17-methyltransferase: MT7199_2097.
* Cobalt-precorrin 4 <=> Cobalt-precorrin 5A. Cobalt-precorrin 4 + S-Adenosyl-L-methionine <=> Cobalt-precorrin 5A + S-Adenosyl-L-homocysteine (R05810, EC 2.1.1.271). Catalysed by precorrin-4/cobalt-precorrin-4 C11-methyltransferase: MT7199_2102.
* Cobalt-precorrin 6 <=> Cobalt-dihydro-precorrin 6. Cobalt-precorrin 6 + NADH + H+ <=> Cobalt-dihydro-precorrin 6 + NAD+ (R05812, EC 1.3.1.106). Catalysed by precorrin-6A/cobalt-precorrin-6A reductase: MT7199_2101.
* Cobalt-dihydro-precorrin 6 <=> Cobalt-precorrin 7. Cobalt-dihydro-precorrin 6 + S-Adenosyl-L-methionine <=> Cobalt-precorrin 7 + S-Adenosyl-L-homocysteine + CO2 (R07774, EC 2.1.1.196). Catalysed by precorrin-6B C5,15-methyltransferase / cobalt-precorrin-6B C5,C15-methyltransferase: MT7199_2103.
* Cobalt-precorrin 7 <=> Cobalt-precorrin 8. Cobalt-precorrin 7 + S-Adenosyl-L-methionine <=> Cobalt-precorrin 8 + S-Adenosyl-L-homocysteine (R07775, EC 2.1.1.289). Catalysed by precorrin-6B C5,15-methyltransferase / cobalt-precorrin-6B C5,C15-methyltransferase: MT7199_2103.
* Cobalt-precorrin 8 <=> Cobyrinate (R05814, EC 5.4.99.60). Catalysed by precorrin-8X/cobalt-precorrin-8 methylmutase: cobH.
* Cobyrinate <=> Cob(II)yrinate a,c diamide. Cobyrinate + 2 L-Glutamine + 2 ATP + 2 H2O <=> Cob(II)yrinate a,c diamide + 2 L-Glutamate + 2 ADP + 2 Orthophosphate (R05815, EC 6.3.5.11). Catalysed by cobyrinic acid a,c-diamide synthase: MT7199_2880.
* Geranylgeranyl diphosphate <=> Prephytoene diphosphate. 2 Geranylgeranyl diphosphate <=> Diphosphate + Prephytoene diphosphate (R02065, EC 2.5.1.32). Catalysed by 15-cis-phytoene synthase: MT7199_3444.
* Prephytoene diphosphate <=> 15-cis-Phytoene. Prephytoene diphosphate <=> Diphosphate + 15-cis-Phytoene (R04218, EC 2.5.1.32). Catalysed by 15-cis-phytoene synthase: MT7199_3444.
* Dolichyl phosphate D-mannose + [Protein]-L-serine <=> (Man)1 (Ser/Thr)1. Dolichyl phosphate D-mannose + [Protein]-L-serine <=> Dolichyl phosphate + G13027 (R07620, EC 2.4.1.109). Catalysed by dolichyl-phosphate-mannose-protein mannosyltransferase: MT7199_1026.
* 5-Aminopentanoate <=> 5-Oxopentanoate. 5-Aminopentanoate + 2-Oxoglutarate <=> 5-Oxopentanoate + L-Glutamate (R02274, EC 2.6.1.48). Catalysed by 4-aminobutyrate aminotransferase / (S)-3-amino-2-methylpropionate transaminase / 5-aminovalerate transaminase: MT7199_2620.
* 5-Oxopentanoate <=> Glutarate. 5-Oxopentanoate + NAD+ + H2O <=> Glutarate + NADH + H+ (R02401, EC 1.2.1.20). Catalysed by succinate-semialdehyde dehydrogenase / glutarate-semialdehyde dehydrogenase: MT7199_0238, MT7199_1754.
* Glutaryl-CoA <=> Crotonoyl-CoA. Glutaryl-CoA + Electron-transferring flavoprotein <=> Crotonoyl-CoA + Reduced electron-transferring flavoprotein + CO2 (R02488, EC 1.3.8.6). Catalysed by glutaryl-CoA dehydrogenase: MT7199_0405.
* D-Glycerate <=> 2-Phospho-D-glycerate. D-Glycerate + ATP <=> 2-Phospho-D-glycerate + ADP (R08572, EC 2.7.1.165). Catalysed by glycerate 2-kinase: MT7199_2235.
* Glycolate + Oxygen <=> Glyoxylate + Hydrogen peroxide (R00475, EC 1.1.3.15). Catalysed by glycolate dehydrogenase FAD-linked subunit: MT7199_1286, MT7199_2302.
* 3-Ketoglutaryl-[acp] methyl ester <=> 3-Hydroxyglutaryl-[acp] methyl ester. 3-Ketoglutaryl-[acp] methyl ester + NADPH + H+ <=> 3-Hydroxyglutaryl-[acp] methyl ester + NADP+ (R10116, EC 1.1.1.100). Catalysed by 3-oxoacyl-[acyl-carrier protein] reductase: MT7199_0247, MT7199_1382, MT7199_3621.
* 3-Ketopimeloyl-[acp] methyl ester <=> 3-Hydroxypimeloyl-[acp] methyl ester. 3-Ketopimeloyl-[acp] methyl ester + NADPH + H+ <=> 3-Hydroxypimeloyl-[acp] methyl ester + NADP+ (R10120, EC 1.1.1.100). Catalysed by 3-oxoacyl-[acyl-carrier protein] reductase: MT7199_0247, MT7199_1382, MT7199_3621.
* Guanosine <=> alpha-D-Ribose 1-phosphate. Guanosine + Orthophosphate <=> Guanine + alpha-D-Ribose 1-phosphate (R02147, EC 2.4.2.1). Catalysed by purine-nucleoside phosphorylase: MT7199_3349; purine-nucleoside/S-methyl-5'-thioadenosine phosphorylase / adenosine deaminase: MT7199_2180.
* D-Ribulose 1-phosphate <=> Glycerone phosphate. D-Ribulose 1-phosphate <=> Glycerone phosphate + Glycolaldehyde (R12696, EC 4.1.2.17). Catalysed by L-fuculose-phosphate aldolase: fucA (MT7199_0746).
* Chorismate <=> 4-Hydroxybenzoate. 4-Hydroxybenzoate + Pyruvate <=> Chorismate (R01302, EC 4.1.3.40). Catalysed by chorismate lyase: MT7199_2984.
* 2-Methoxy-6-all-trans-polyprenyl-1,4-benzoquinol <=> 5-Methoxy-2-methyl-3-(all-trans-polyprenyl)benzene-1,4-diol. S-Adenosyl-L-methionine + 2-Methoxy-6-all-trans-polyprenyl-1,4-benzoquinol <=> S-Adenosyl-L-homocysteine + 5-Methoxy-2-methyl-3-(all-trans-polyprenyl)benzene-1,4-diol (R09737, EC 2.1.1.201). Catalysed by demethylmenaquinone methyltransferase / 2-methoxy-6-polyprenyl-1,4-benzoquinol methylase: menH.
* UDP-glucose <=> UDP-glucuronate. UDP-glucose + H2O + 2 NAD+ <=> UDP-glucuronate + 2 NADH + 2 H+ (R00286, EC 1.1.1.22). Catalysed by UDPglucose 6-dehydrogenase: MT7199_0328.
* D-Xylulose <=> D-Xylulose 5-phosphate. ATP + D-Xylulose <=> ADP + D-Xylulose 5-phosphate (R01639, EC 2.7.1.17). Catalysed by xylulokinase: MT7199_0748.
* trans-Cinnamate <=> cis-3-(3-Carboxyethenyl)-3,5-cyclohexadiene-1,2-diol. trans-Cinnamate + Oxygen + NADH + H+ <=> cis-3-(3-Carboxyethenyl)-3,5-cyclohexadiene-1,2-diol + NAD+ (R06783, EC 1.14.12.19). Catalysed by 3-phenylpropionate/trans-cinnamate dioxygenase ferredoxin reductase component: MT7199_1895.
* 5-Carboxy-2-pentenoyl-CoA <=> (3S)-3-Hydroxyadipyl-CoA. 5-Carboxy-2-pentenoyl-CoA + H2O <=> (3S)-3-Hydroxyadipyl-CoA (R06942, EC 4.2.1.17). Catalysed by enoyl-CoA hydratase: MT7199_1095, echA12, MT7199_2517, MT7199_3073; 3-hydroxyacyl-CoA dehydrogenase / enoyl-CoA hydratase / 3-hydroxybutyryl-CoA epimerase: fadB.
* (3S)-3-Hydroxyadipyl-CoA <=> 3-Oxoadipyl-CoA. (3S)-3-Hydroxyadipyl-CoA + NAD+ <=> 3-Oxoadipyl-CoA + NADH + H+ (R06941, EC 1.1.1.157, 1.1.1.35). Catalysed by 3-hydroxybutyryl-CoA dehydrogenase: MT7199_0477, MT7199_1738; 3-hydroxyacyl-CoA dehydrogenase / enoyl-CoA hydratase / 3-hydroxybutyryl-CoA epimerase: fadB.
* 3-Oxoadipyl-CoA <=> Succinyl-CoA. Succinyl-CoA + Acetyl-CoA <=> CoA + 3-Oxoadipyl-CoA (R00829, EC 2.3.1.16). Catalysed by acetyl-CoA acyltransferase: ltp1.
* Pyruvate <=> L-Alanine. L-Alanine + 2-Oxoglutarate <=> Pyruvate + L-Glutamate (R00258, EC 2.6.1.2). Catalysed by alanine-synthesizing transaminase: MT7199_0343.
* Indoleglycerol phosphate <=> Indole. Indoleglycerol phosphate <=> Indole + D-Glyceraldehyde 3-phosphate (R02340, EC 4.2.1.20). Catalysed by tryptophan synthase alpha chain: trpA; tryptophan synthase beta chain: trpB.
* Acetate <=> Acetyl-CoA. ATP + Acetate + CoA <=> AMP + Diphosphate + Acetyl-CoA (R00235, EC 6.2.1.1). Catalysed by acetyl-CoA synthetase: MT7199_3730.
* 2-Oxo-3-hydroxy-4-phosphobutanoate <=> O-Phospho-4-hydroxy-L-threonine. O-Phospho-4-hydroxy-L-threonine + 2-Oxoglutarate <=> 2-Oxo-3-hydroxy-4-phosphobutanoate + L-Glutamate (R05085, EC 2.6.1.52). Catalysed by phosphoserine aminotransferase: MT7199_0903.
* Pyridoxine phosphate <=> Pyridoxal phosphate. Pyridoxine phosphate + Oxygen <=> Hydrogen peroxide + Pyridoxal phosphate (R00278, EC 1.4.3.5). Catalysed by pyridoxamine 5'-phosphate oxidase: MT7199_2640.
* L-4-Hydroxyphenylglycine + L-Arginine + L-Serine <=> Nocardicin G. 5 ATP + 3 L-4-Hydroxyphenylglycine + L-Arginine + L-Serine + H2O <=> 5 AMP + 5 Diphosphate + Nocardicin G + L-4-Hydroxyphenylglycyl-L-arginine (R10880). Catalysed by MbtH protein: MT7199_2408.
* Adenosine <=> Inosine. Adenosine + H2O <=> Inosine + Ammonia (R01560, EC 3.5.4.4). Catalysed by adenosine deaminase: MT7199_3356; purine-nucleoside/S-methyl-5'-thioadenosine phosphorylase / adenosine deaminase: MT7199_2180.
* Inosine <=> Hypoxanthine. Inosine + Orthophosphate <=> Hypoxanthine + alpha-D-Ribose 1-phosphate (R01863, EC 2.4.2.1). Catalysed by purine-nucleoside phosphorylase: MT7199_3349; purine-nucleoside/S-methyl-5'-thioadenosine phosphorylase / adenosine deaminase: MT7199_2180.
* Thiamin monophosphate <=> Thiamine. Thiamin monophosphate + H2O <=> Thiamine + Orthophosphate (R02135, EC 3.1.3.100). Catalysed by ribosome biogenesis GTPase / thiamine phosphate phosphatase: MT7199_3270.
* 2-trans,6-trans-Farnesal <=> Farnesoic acid. 2-trans,6-trans-Farnesal + NAD+ + H2O <=> Farnesoic acid + NADH + H+ (R08146, EC 1.2.1.3). Catalysed by aldehyde dehydrogenase (NAD+): MT7199_0149, MT7199_0227, MT7199_0789.
* L-Threonine <=> 2-Oxobutanoate. L-Threonine <=> 2-Oxobutanoate + Ammonia (R00996, EC 4.3.1.19). Catalysed by threonine dehydratase: MT7199_1595.
* S-Adenosyl-L-homocysteine <=> S-Ribosyl-L-homocysteine. S-Adenosyl-L-homocysteine + H2O <=> S-Ribosyl-L-homocysteine + Adenine (R00194, EC 3.2.2.9). Catalysed by adenosylhomocysteine nucleosidase: mtn.
* (2R)-3-Sulfolactate <=> 3-Sulfopyruvate. (2R)-3-Sulfolactate + NAD+ <=> 3-Sulfopyruvate + NADH + H+ (R07136, EC 1.1.1.37). Catalysed by malate dehydrogenase: MT7199_1269.
* Sedoheptulose 7-phosphate <=> D-glycero-beta-D-manno-Heptose 7-phosphate (R05645, EC 5.3.1.28). Catalysed by D-sedoheptulose 7-phosphate isomerase: gmhA.
* D-glycero-beta-D-manno-Heptose 1,7-bisphosphate <=> D-glycero-beta-D-manno-Heptose 1-phosphate. D-glycero-beta-D-manno-Heptose 1,7-bisphosphate + H2O <=> D-glycero-beta-D-manno-Heptose 1-phosphate + Orthophosphate (R05647, EC 3.1.3.82). Catalysed by D-glycero-D-manno-heptose 1,7-bisphosphate phosphatase: gmhB.
* 3-Oxopropanoate <=> Acetyl-CoA. 3-Oxopropanoate + CoA + NAD+ <=> Acetyl-CoA + CO2 + NADH + H+ (R00705, EC 1.2.1.18, 1.2.1.27). Catalysed by malonate-semialdehyde dehydrogenase (acetylating) / methylmalonate-semialdehyde dehydrogenase: MT7199_0773.
* 3-Oxopropanoate <=> Acetyl-CoA. 3-Oxopropanoate + CoA + NADP+ <=> Acetyl-CoA + CO2 + NADPH + H+ (R00706, EC 1.2.1.18). Catalysed by malonate-semialdehyde dehydrogenase (acetylating) / methylmalonate-semialdehyde dehydrogenase: MT7199_0773.
* O-Phospho-L-homoserine <=> L-Threonine. O-Phospho-L-homoserine + H2O <=> L-Threonine + Orthophosphate (R01466, EC 4.2.3.1). Catalysed by threonine synthase: MT7199_1325.
* N-Acylsphingosine <=> Sphingosine. N-Acylsphingosine + H2O <=> Fatty acid + Sphingosine (R01494, EC 3.5.1.23). Catalysed by neutral ceramidase: MT7199_0687.
* L-Serine <=> Pyruvate. L-Serine <=> Pyruvate + Ammonia (R00220, EC 4.3.1.17, 4.3.1.19). Catalysed by L-serine dehydratase: MT7199_0070; threonine dehydratase: MT7199_1595.
* 3-Aminopropanal <=> beta-Alanine. 3-Aminopropanal + NAD+ + H2O <=> beta-Alanine + NADH + H+ (R00904, EC 1.2.1.3). Catalysed by aldehyde dehydrogenase (NAD+): MT7199_0149, MT7199_0227, MT7199_0789.
* 8-Amino-7-(carboxyamino)nonanoate <=> Dethiobiotin. 8-Amino-7-(carboxyamino)nonanoate + ATP <=> Dethiobiotin + ADP + Orthophosphate (R12934, EC 6.3.3.3). Catalysed by dethiobiotin synthetase: MT7199_1606.
* 1D-myo-Inositol 3-phosphate <=> myo-Inositol. 1D-myo-Inositol 3-phosphate + H2O <=> myo-Inositol + Orthophosphate (R01187, EC 3.1.3.25). Catalysed by myo-inositol-1(or 4)-monophosphatase: MT7199_1624, MT7199_2733.
* sn-Glycerol 3-phosphate <=> 1-Acyl-sn-glycerol 3-phosphate. sn-Glycerol 3-phosphate + Acyl-CoA <=> 1-Acyl-sn-glycerol 3-phosphate + CoA (R00851, EC 2.3.1.15). Catalysed by glycerol-3-phosphate O-acyltransferase: MT7199_1587, MT7199_2513.
* 1-Acyl-sn-glycerol 3-phosphate <=> Phosphatidate. Phosphatidate + CoA <=> 1-Acyl-sn-glycerol 3-phosphate + Acyl-CoA (R02241, EC 2.3.1.51). Catalysed by 1-acyl-sn-glycerol-3-phosphate acyltransferase: MT7199_2212.
* 1,2-Diacyl-sn-glycerol <=> Triacylglycerol. Triacylglycerol + CoA <=> 1,2-Diacyl-sn-glycerol + Acyl-CoA (R02251, EC 2.3.1.20). Catalysed by wax synthase / diacylglycerol O-acyltransferase: MT7199_0225, MT7199_0914, MT7199_1456, MT7199_1787, MT7199_2310, MT7199_2515, MT7199_3121, MT7199_3122, tgs1 (MT7199_3168), MT7199_3276, MT7199_3419, MT7199_3541, MT7199_3801, MT7199_3807; diacylglycerol O-acyltransferase / trehalose O-mycolyltransferase / mycolyltransferase Ag85: MT7199_0131, MT7199_1912, MT7199_3873.
* 2,5-Dioxopentanoate <=> 2-Oxoglutarate. 2,5-Dioxopentanoate + NADP+ + H2O <=> 2-Oxoglutarate + NADPH + H+ (R00264, EC 1.2.1.3). Catalysed by aldehyde dehydrogenase (NAD+): MT7199_0149, MT7199_0227, MT7199_0789.
* dTDP-4-oxo-6-deoxy-D-glucose <=> dTDP-4-amino-4,6-dideoxy-D-galactose. dTDP-4-amino-4,6-dideoxy-D-galactose + 2-Oxoglutarate <=> dTDP-4-oxo-6-deoxy-D-glucose + L-Glutamate (R04438, EC 2.6.1.59). Catalysed by dTDP-4-amino-4,6-dideoxygalactose transaminase: MT7199_1538.
* L-Arogenate <=> L-Phenylalanine. L-Arogenate <=> L-Phenylalanine + H2O + CO2 (R00691, EC 4.2.1.51). Catalysed by prephenate dehydratase: MT7199_3907.
* L-Glutamate 5-semialdehyde <=> L-Glutamate. L-Glutamate 5-semialdehyde + NADP+ + H2O <=> L-Glutamate + NADPH + H+ (R13148, EC 1.2.1.88). Catalysed by 1-pyrroline-5-carboxylate dehydrogenase: rocA (MT7199_1216).
* GDP-4-dehydro-6-deoxy-D-mannose <=> GDP-L-fucose. GDP-L-fucose + NADP+ <=> GDP-4-dehydro-6-deoxy-D-mannose + NADPH + H+ (R05692, EC 1.1.1.271). Catalysed by GDP-L-fucose synthase: epiA (MT7199_1548).
* Hexadecanoic acid <=> Palmitoyl-CoA. ATP + Hexadecanoic acid + CoA <=> AMP + Palmitoyl-CoA + Diphosphate (R01280, EC 6.2.1.3). Catalysed by long-chain-fatty-acid---CoA ligase: MT7199_2217.
* Ubiquinone + NADH + H+ => Ubiquinol + NAD+. Ubiquinone + NADH + H+ + 4 H+ <=> Ubiquinol + NAD+ + 4 H+ (R11945, EC 7.1.1.2). Catalysed by NADH-quinone oxidoreductase subunit A: MT7199_3183; NADH-quinone oxidoreductase subunit B: nuoB (MT7199_3184); NADH-quinone oxidoreductase subunit C: MT7199_3185; NADH-quinone oxidoreductase subunit D: MT7199_3186; NADH-quinone oxidoreductase subunit E: MT7199_3187; NADH-quinone oxidoreductase subunit F: MT7199_3188; NADH-quinone oxidoreductase subunit G: nuoG (MT7199_3189); NADH-quinone oxidoreductase subunit H: MT7199_3190; NADH-quinone oxidoreductase subunit I: MT7199_3191; NADH-quinone oxidoreductase subunit J: MT7199_3192; NADH-quinone oxidoreductase subunit K: MT7199_3193; NADH-quinone oxidoreductase subunit L: MT7199_3194; NADH-quinone oxidoreductase subunit M: MT7199_3195; NADH-quinone oxidoreductase subunit N: MT7199_3196.
* D-Ribose 5-phosphate <=> 5-Phospho-alpha-D-ribose 1-diphosphate. ATP + D-Ribose 5-phosphate <=> AMP + 5-Phospho-alpha-D-ribose 1-diphosphate (R01049, EC 2.7.6.1). Catalysed by ribose-phosphate pyrophosphokinase: MT7199_1041.
* D-Ribose 5-phosphate + D-Glyceraldehyde 3-phosphate + L-Glutamine <=> Pyridoxal phosphate. D-Ribose 5-phosphate + D-Glyceraldehyde 3-phosphate + L-Glutamine <=> Pyridoxal phosphate + L-Glutamate + 3 H2O + Orthophosphate (R10089, EC 4.3.3.6). Catalysed by pyridoxal 5'-phosphate synthase pdxS subunit: snzP (MT7199_2639); pyridoxal 5'-phosphate synthase pdxT subunit: MT7199_2637.
* 2-Oxoadipate <=> Glutaryl-CoA. 2-Oxoadipate + CoA + NAD+ <=> Glutaryl-CoA + CO2 + NADH + H+ (R01933, EC 1.2.1.-). Catalysed by dihydrolipoyl dehydrogenase: lpdC.
* 3-Oxostearoyl-[acp] <=> (3R)-3-Hydroxyoctadecanoyl-[acyl-carrier protein]. 3-Oxostearoyl-[acp] + NADPH + H+ <=> (3R)-3-Hydroxyoctadecanoyl-[acyl-carrier protein] + NADP+ (R07763, EC 1.1.1.100). Catalysed by 3-oxoacyl-[acyl-carrier protein] reductase: MT7199_0247, MT7199_1382, MT7199_3621.
* Retinol <=> Retinal. Retinol + NAD+ <=> Retinal + NADH + H+ (R02124, EC 1.1.1.1). Catalysed by alcohol dehydrogenase: MT7199_0165, MT7199_1566; S-(hydroxymethyl)glutathione dehydrogenase / alcohol dehydrogenase: MT7199_0782; alcohol dehydrogenase, propanol-preferring: MT7199_1888.

This pathway is Metabolic pathways - Mycobacterium tuberculosis 7199-99.
KEGG pathway mtub01100
